Vitamin B12 metabolism in Escherichia coli DEC10B
Subsystem of AGORA2 Escherichia coli DEC10B, a genome-scale metabolic model of Escherichia coli DEC10B, version 2.01. It holds 20 reactions and 13 genes.

1. adenosylcobinamide-phosphate synthase, EC 6.3.1.10
   adenosyl-cobyric acid + 1-Aminopropan-2-ol + ATP → Adenosyl cobinamide + ADP + proton + hydrogenphosphate  (cytosol)
   Genes: 868181.3.1824.peg

2. Adenosyl cobinamide kinase, EC 2.7.1.156
   Adenosyl cobinamide + ATP → Adenosyl cobinamide phosphate + ADP + proton  (cytosol)
   Genes: BE88_RS15495 or (BE88_RS01720 or WP_000951783.1)

3. Adenosyl cobinamide phosphate guanyltransferase, EC 2.7.1.156
   Adenosyl cobinamide phosphate + GTP + proton → Adenosine-GDP-cobinamide + Diphosphate  (cytosol)
   Genes: 868181.3.3129_35.peg

4. Adenosylcobalamin 5-phosphate synthase, EC 3.1.3.73
   Adenosine-GDP-cobinamide + N1-(alpha-D-ribosyl)-5,6-dimethylbenzimidazole → Adenosylcobalamin + GMP + proton  (cytosol)
   Genes: 868181.3.3128_37.peg

5. cob(I)alamin adenosyltransferase, EC 2.5.1.17
   ATP + Cob(I)alamin + proton ⇌ Adenosylcobalamin + triphosphate(5-)  (cytosol)

6. Cobinamide adenyltransferase, EC 2.5.1.17
   ATP + Cobinamide + proton ⇌ Adenosyl cobinamide + triphosphate(5-)  (cytosol)
   Genes: BE88_RS11115

7. Adenosyl cobinamide kinase (GTP), EC 2.7.1.156
   Adenosyl cobinamide + GTP → Adenosyl cobinamide phosphate + GDP + proton  (cytosol)
   Genes: BE88_RS15495 or (BE88_RS01720 or WP_000951783.1)

8. adenosylcobinamide-phosphate synthase, EC 6.3.1.10
   adenosyl-cobyric acid + D-1-Aminopropan-2-ol O-phosphate + ATP → Adenosyl cobinamide phosphate + ADP + proton + hydrogenphosphate  (cytosol)
   Genes: 868181.3.1824.peg

9. precorrin-4 C11-methyltransferase, EC 2.1.1.133
   S-Adenosyl-L-methionine + cobalt-precorrin 4 → S-Adenosyl-L-homocysteine + cobalt-precorrin 5 + proton  (cytosol)

10. S adenosyl L methionine precorrin 1 C methyltransferase
   S-Adenosyl-L-methionine + Precorrin 1 ⇌ S-Adenosyl-L-homocysteine + dihydrosirohydrochlorin  (cytosol)
   Genes: BE88_RS23830

11. S adenosyl L methionine uroporphyrinogen III C methyltransferase
   S-Adenosyl-L-methionine + Uroporphyrinogen III ⇌ S-Adenosyl-L-homocysteine + proton + Precorrin 1  (cytosol)
   Genes: BE88_RS23830

12. sirohydrochlorin dehydrogenase (NAD), EC 1.3.1.76, 2.1.1.107
   dihydrosirohydrochlorin + Nicotinamide adenine dinucleotide → proton + Nicotinamide adenine dinucleotide - reduced + sirohydrochlorin  (cytosol)
   Genes: 868181.3.4794_1.peg or 868181.3.4794_1.peg

13. sirohydrochlorin ferrochelatase, EC 2.1.1.107, 1.3.1.76, 4.99.1.4
   Fe2+ + sirohydrochlorin → 3 proton + Siroheme  (cytosol)
   Genes: BE88_RS23830

14. precorrin-5 C1-methyltransferase, EC 2.1.1.-
   S-Adenosyl-L-methionine + cobalt-precorrin 5 + Water → Acetaldehyde + S-Adenosyl-L-homocysteine + cobalt-precorrin 6 + proton  (cytosol)

15. Oxygen Independent coproporphyrinogen-III oxidase, EC 1.3.99.22
   2 S-Adenosyl-L-methionine + Coproporphyrinogen III → 2 Carbon dioxide + 2 5-Deoxyadenosine + 2 L-methionine + Protoporphyrinogen IX  (cytosol)
   Genes: BE88_RS24890

16. protoporphyrinogen oxidase (anaerobic), EC 1.3.3.4
   3 Fumarate + Protoporphyrinogen IX → Protoporphyrin + 3 Succinate  (cytosol)
   Genes: BE88_RS25080

17. cob(II)yrinic acid a,c-diamide reductase, EC 1.16.8.1
   2 Cob(II)yrinate a,c diamide + Nicotinamide adenine dinucleotide - reduced → 2 Cob(I)yrinate a,c diamide + proton + Nicotinamide adenine dinucleotide  (cytosol)

18. cob(I)yrinic acid a,c-diamide adenosyltransferase, EC 2.5.1.17
   ATP + Cob(I)yrinate a,c diamide + proton → Adenosyl cobyrinate diamide + triphosphate(5-)  (cytosol)
   Genes: 868181.3.2257_31.peg

19. L threonine kinase, EC 2.7.1.177
   ATP + L-threonine → ADP + proton + L-Threonine O-3-phosphate  (cytosol)

20. alpha-ribazole 5-phosphate phosphatase, EC 3.1.3.-
   N1-(5-Phospho-alpha-D-ribosyl)-5,6-dimethylbenzimidazole + Water → hydrogenphosphate + N1-(alpha-D-ribosyl)-5,6-dimethylbenzimidazole  (cytosol)
   Genes: BE88_RS05215

Genes: 868181.3.3129_35.peg, 868181.3.1824.peg, BE88_RS15495, BE88_RS01720, WP_000951783.1, 868181.3.3128_37.peg, BE88_RS11115, BE88_RS24890, 868181.3.2257_31.peg, BE88_RS23830, BE88_RS25080, BE88_RS05215, 868181.3.4794_1.peg